Organism: Prevotella copri
Category: Metabolite Pathway / Metabolic
Propagated by homology from SMP0000925

Summary
The biosynthesis of folic acid begins as a product of purine nucleotides de novo biosynthesis pathway. Purine nucleotides are involved in a reaction with water through a GTP cyclohydrolase 1 protein complex, resulting in a hydrogen ion, formic acid and 7,8-dihydroneopterin 3-triphosphate. The latter compound is dephosphorylated through a dihydroneopterin triphosphate pyrophosphohydrolase resulting in the release of a pyrophosphate, hydrogen ion and 7,8-dihydroneopterin 3-phosphate. The latter product reacts with water spontaneously resulting in the release of a phosphate and a 7,8 -dihydroneopterin. 7,8 -dihydroneopterin reacts with a dihydroneopterin aldolase, releasing a glycoaldehyde and 6-hydroxymethyl-7,9-dihydropterin. Continuing, 6-hydroxymethyl-7,9-dihydropterin is phosphorylated with a ATP-driven 6-hydroxymethyl-7,8-dihydropterin pyrophosphokinase resulting in a (2-amino-4-hydroxy-7,8-dihydropteridin-6-yl)methyl diphosphate. Chorismate is metabolized by reacting with L-glutamine through a 4-amino-4-deoxychorismate synthase resulting in L-glutamic acid and 4-amino-4-deoxychorismate. The latter product is then catalyzed via an aminodeoxychorismate lyase resulting in pyruvic acid, hydrogen ion and p-aminobenzoic acid. (2-amino-4-hydroxy-7,8-dihydropteridin-6-yl)methyl diphosphate and p-aminobenzoic acid react with the help of a dihydropteroate synthase resulting in pyrophosphate and 7,8-dihydropteroic acid. This compound then reacts with L-glutamic acid through an ATP driven bifunctional folylpolyglutamate synthease / dihydrofolate synthease resulting in a 7,8-dihydrofolate monoglutamate. 7,8-dihydrofolate monoglutamate is then reduced via a NADPH mediated dihydrofolate reductase resulting in a tetrahydrofate which will continue and become a metabolite of the folate pathway

Pathway: Folate Biosynthesis (SMP0426490)